One subsystem of Lactobacillus casei CRF28 (Tjmoutinho/Lactobacillus), a genome-scale metabolic model of Lacticaseibacillus casei CRF28: 8 reactions and 6 genes.
The model file names no subsystems; reactions are grouped by the subsystem or pathway that their identifiers have in BiGG, VMH, KEGG or MetaCyc, so a group may be only a fragment of its pathway.

- 2-Oxoglutarate + N-acetyl-LL-2,6-diaminopimelate <=> L-Glutamate + L-2-Acetamido-6-oxopimelate in the cytosol. Acetyl-L,L-diaminopimelate aminotransferase (EC 2.6.1.-), encoded by 1051654_._3_._peg_._2324 or 1051654_._3_._peg_._734.
- H2O + Acetyl-CoA + tetrahydrodipicolinate <=> CoA + L-2-Acetamido-6-oxopimelate in the cytosol. Acetyl-CoA:L-2,3,4,5-tetrahydrodipicolinate N2-acetyltransferase (EC 2.3.1.89), encoded by 1051654_._3_._peg_._50.
- H2O + N-acetyl-LL-2,6-diaminopimelate <=> Acetate + LL-2,6-Diaminopimelate in the cytosol. N6-Acetyl-LL-2,6-diaminoheptanedioate amidohydrolase (EC 3.5.1.47), encoded by 1051654_._3_._peg_._49.
- LL-2,6-Diaminopimelate <=> meso-2,6-Diaminopimelate in the cytosol. LL-2,6-Diaminoheptanedioate 2-epimerase (EC 5.1.1.7), encoded by 1051654_._3_._peg_._53.
- H+ + meso-2,6-Diaminopimelate <=> CO2 + L-Lysine in the cytosol. meso-2,6-diaminoheptanedioate carboxy-lyase (L-lysine-forming) (EC 4.1.1.20), encoded by 1051654_._3_._peg_._51.
- ATP + meso-2,6-Diaminopimelate + UDP-N-acetylmuramoyl-L-alanyl-D-glutamate => ADP + Phosphate + H+ + UDP-N-acetylmuramoyl-L-alanyl-D-gamma-glutamyl-meso-2-6-diaminopimelate in the cytosol. UDP-N-acetylmuramoyl-L-alanyl-D-glutamate:(L)-meso-2,6-diaminoheptanedioate gamma-ligase (ADP-forming) (EC 6.3.2.13), no gene assigned.
- ATP + Ala-Ala + UDP-N-acetylmuramoyl-L-alanyl-D-gamma-glutamyl-meso-2-6-diaminopimelate => ADP + Phosphate + H+ + UDP-N-acetylmuramoyl-L-alanyl-D-glutamyl-6-carboxy-L-lysyl-D-alanyl- D-alanine in the cytosol. UDP-N-acetylmuramoyl-L-alanyl-D-glutamyl-meso-2,6-diaminoheptanedioate:D-alanyl-D-alanine ligase(ADP-forming) (EC 6.3.2.10, 6.3.2.15), no gene assigned.
- L-2-Amino-6-oxopimelate => H2O + H+ + tetrahydrodipicolinate in the cytosol. rxn03012 (EC 3.5.99.-), no gene assigned.

Genes: 1051654_._3_._peg_._2324, 1051654_._3_._peg_._734, 1051654_._3_._peg_._50, 1051654_._3_._peg_._53, 1051654_._3_._peg_._49, 1051654_._3_._peg_._51

Subsystem: Lysine biosynthesis